SRR9222262.asm1 (Gibbons-Lab/2021_microbiome_course_data), a genome-scale metabolic model of an organism or community that the file does not name: subsystems with one or two reactions
The model file names no subsystems; reactions are grouped by the subsystem or pathway that their identifiers have in BiGG, VMH, KEGG or MetaCyc, so a group may be only a fragment of its pathway.

1 2 Propanediol Catabolism
- (R)-Propane-1,2-diol => H2O + Propanal in the cytosol. R Propane 1 2 diol dehydratase, no gene assigned.

Alternate Carbon
- H+ + L-Lactaldehyde + NADPH <=> 1,3-Propanediol + NADP+ in the cytosol. 1,3-propanediol dehydrogenase, encoded by k141_74_590.

Glycolysis
- 2-Dehydro-D-gluconate + ATP + 2 H+ => 6-Phospho-2-dehydro-D-gluconate + ADP in the cytosol. Dehydrogluconokinase (EC 2.7.1.13), encoded by k141_59_63.
- 6-Phospho-2-dehydro-D-gluconate + NADPH <=> 6-Phospho-D-gluconate + 2 H+ + NADP+ in the cytosol. Phosphogluconate 2 dehydrogenase (EC 1.1.1.43), encoded by k141_67_27.

Pantothenate and CoA biosynthesis
- 2-Dehydropantoate <=> 3-Methyl-2-oxobutanoate + Formaldehyde in the cytosol. 2-dehydropantoate formaldehyde-lyase (3-methyl-2-oxobutanoate-forming) (EC 2.1.2.11, 4.1.2.12), encoded by k141_74_484.
- Beta-Alanine + ATP + (R)-Pantoate => AMP + H+ + (R)-Pantothenate + Diphosphate in the cytosol. Pantoate---beta-alanine ligase (EC 6.3.2.1), encoded by k141_14_76.

Ubiquinone and other terpenoid-quinone biosynthesis
- 2-Oxoglutarate + H+ + Isochorismate <=> 2-Succinyl-6-hydroxy-2,4-cyclohexadiene-1-carboxylate + CO2 + Pyruvate in the cytosol. 2 succinyl 6 hydroxy 2 4 cyclohexadiene 1 carboxylate synthase (EC 2.2.1.9, 2.5.1.64, 4.1.1.71, 4.1.3.-, 4.2.99.20), encoded by k141_74_212.
- All-trans-Heptaprenyl diphosphate + Isopentenyl diphosphate => All-trans-Octaprenyl diphosphate + Diphosphate in the cytosol. R05611, encoded by k141_67_40.

Benzoate degradation
- CoA + 3-Oxoadipyl-CoA => Acetyl-CoA + Succinyl-CoA in the cytosol. 3-oxoadipyl-CoA thiolase (EC 2.3.1.16, 2.3.1.174), no gene assigned.

Urea cycle and metabolism of amino groups
- 4-Aminobutanal + H2O + NADP+ <=> 4-Aminobutanoate + 2 H+ + NADPH in the cytosol. 4-Aminobutyraldehyde:NAD+ oxidoreductase (EC 1.2.1.3), encoded by k141_37_17 or k141_77_190.

Cofactor and Prosthetic Group Biosynthesis, Thiamine Metabolism
- 4-Hydroxy-benzyl alcohol + NAD+ <=> 4-Hydroxybenzaldehyde + H+ + NADH in the cytosol. 4 hydroxy benzyl alcohol dehydrogenase, no gene assigned.

PHB byosynthesis
- Acetoacetyl-CoA + H+ + NADPH <=> (R)-3-Hydroxybutyryl-CoA + NADP+ in the cytosol. Acetoacetyl CoA reductase (EC 1.1.1.36), encoded by k141_59_75.

Pentose and glucuronate interconversions
- Alpha-L-Arabinan (3 subunits) + 2 H2O => 3 L-Arabinose in the extracellular space. Alpha-N-arabinofuranosidase, encoded by k141_59_147.

Glycolysis/Gluconeogensis/Butanoate metabolism
- H+ + Pyruvate + Thiamine diphosphate => 2-(alpha-Hydroxyethyl)thiamine diphosphate + CO2 in the cytosol. Acetolactate synthase (step 1), no gene assigned.

Alternate Carbon, Butanediol Metabolism
- R Acetoin + CoA + NAD+ => Acetaldehyde + Acetyl-CoA + H+ + NADH in the cytosol. Acetoin dehydrogenase, encoded by k141_74_597 and k141_74_600.

Pyruvate Met
- Acetyl phosphate + H2O => Acetate + H+ + Phosphate in the cytosol. Acylphosphatase (2) (EC 3.6.1.7), encoded by k141_27_12.

Vitamins & Cofactor Biosynthesis
- Adenosyl cobinamide + H2O <=> Adenosyl-cobyric acid + 1-Aminopropan-2-ol in the cytosol. MNXR85327 (EC 3.5.1.90), encoded by k141_74_393.

aminophosphonate metabolism
- 2-Aminoethylphosphonate + Pyruvate => Phosphonoacetaldehyde + L-Alanine + H+ in the cytosol. 2 aminoethylphosphonate pyruvate transaminase (EC 2.6.1.37), encoded by k141_43_15.
- Phosphonoacetaldehyde + H2O => Acetaldehyde + Phosphate in the cytosol. Phosphonoacetaldehyde hydrolase (EC 3.11.1.1), encoded by k141_43_15 or k141_43_16.

Phosphonate and phosphinate metabolism
- 2-Aminoethylphosphonate + Pyruvate <=> L-Alanine + Phosphonoacetaldehyde + H+ in the cytosol. 2 aminoethylphosphonate pyruvate transaminase, encoded by k141_43_15.
- H2O + Phosphonoacetaldehyde => Acetaldehyde + Phosphate in the cytosol. Phosphonoacetaldehyde hydrolase, encoded by k141_43_16.

Thiamine metabolism
- 5-amino-1-(5-phospho-D-ribosyl)imidazole + 2 H+ => 4-Amino-5-hydroxymethyl-2-methylpyrimidine + Glycolaldehyde + Phosphate in the cytosol. 4 amino 5 hydroxymethyl 2 methylpyrimidine synthetase, encoded by k141_74_287.

Coenzymes and prosthetic groups
- 5-amino-1-(5-phospho-D-ribosyl)imidazole + H2O => 4-Amino-5-hydroxymethyl-2-methylpyrimidine + Glycolaldehyde + 0.5 O2 + Phosphate in the cytosol. 4 amino 5 hydroxymethyl 2 methylpyrimidine synthetase, encoded by k141_74_287.
- Dethiobiotin + 2 Sulfur => Biotin + Hydrogen sulfide in the cytosol. Biotin synthase (EC 2.8.1.6), encoded by k141_68_71.

Amino acid metabolism: Cysteine and Methionine metabolism
- O Acetyl L homoserine + Hydrogen sulfide => Acetate + L-Homocysteine + H+ in the cytosol. O-aceytlhomoserine thiol lyase, encoded by k141_21_226 or k141_40_29.

Purine metabolism (De novo)
- 5-amino-1-(5-phospho-D-ribosyl)imidazole + ATP + CO2 + H2O => 5-amino-1-(5-phospho-D-ribosyl)imidazole-4-carboxylate + ADP + 2 H+ + Phosphate in the cytosol. Phosphoribosylaminoimidazole carboxylase  ATP dependent, encoded by k141_24_95.
- ATP + Glycine + 5-Phospho-beta-D-ribosylamine <=> ADP + N1-(5-Phospho-D-ribosyl)glycinamide + H+ + Phosphate in the cytosol. Phosphoribosylamine---glycine ligase (EC 6.3.4.13), encoded by k141_67_156.

IMP Biosynthesis
- 5-amino-1-(5-phospho-D-ribosyl)imidazole + CO2 <=> 5-amino-1-(5-phospho-D-ribosyl)imidazole-4-carboxylate + H+ in the cytosol. Phosphoribosylaminoimidazole carboxylase (EC 4.1.1.21), encoded by k141_24_95.

Tryptophan metabolism
- H2O + Indole 3 acetaldehyde + NAD+ => 2 H+ + Indole 3 acetate + NADH in the cytosol. Aldehyde dehydrogenase (indole-3-acetaldehyde, NAD) (EC 1.2.1.3), encoded by k141_77_190.
- 2-Oxoglutarate + L-Tryptophan <=> L-Glutamate + Indolepyruvate in the cytosol. Tryptophan transaminase (EC 2.6.1.27), encoded by k141_53_97 or k141_74_379 or k141_78_51.

Ubiquinone Biosynthesis
- 2-Demethylmenaquinone 8 + S-Adenosyl-L-methionine + H+ => S-Adenosyl-L-homocysteine + Menaquinol 8 in the cytosol. S-adenosylmethione:2-demthylmenaquinone methyltransferase (menaquinone 8), encoded by k141_68_144.

beta-Alanine metabolism
- Beta-Alanine + Pyruvate <=> L-Alanine + Malonate semialdehyde in the cytosol. B alanine pyruvate aminotransferase (EC 2.6.1.18), encoded by k141_68_72.

Urea cycle/amino group metabolism
- L-Arginine + H2O => Ornithine + Urea in the cytosol. Arginase (EC 3.5.3.1), encoded by k141_39_42.

ARG transport
- L-Arginine [extracellular space] + Ornithine [cytosol] <=> L-Arginine [cytosol] + Ornithine [extracellular space]. Arginine/ornithine antiporter, encoded by k141_74_267.

Alanine, aspartate and glutamate metabolism
- L-Aspartate + H+ => L-Alanine + CO2 in the cytosol. Aspartate 4-decarboxylase (EC 4.1.1.12), encoded by k141_74_274.

Cell Envelope Biosynthesis, Cellulose Metabolism
- Cellobiose + H2O => 2 D-Glucose in the periplasm. Beta glucosidase  periplasmic, encoded by k141_67_124.

Alternate Carbon and Nitrogen source, Nucleotide Metabolism
- 3-Ureidoisobutyrate + H2O + 2 H+ => L-3-Amino-isobutanoate + CO2 + Ammonium in the cytosol. Beta ureidopropionase, no gene assigned.

ROS Detoxification
- 2 Hydrogen peroxide => 2 H2O + O2 in the cytosol. Catalase (EC 1.11.1.21, 1.11.1.6), encoded by k141_28_44.
- 2 H+ + 2 Superoxide anion => Hydrogen peroxide + O2 in the cytosol. Superoxide dismutase (EC 1.15.1.1), encoded by k141_74_145.

Alternate Carbon and Nitrogen source, Ectoine Metabolism
- L-2,4-Diaminobutanoate + 2-Oxoglutarate + H+ <=> L-Aspartate 4-semialdehyde + L-Glutamate in the cytosol. DABA aminotransferase, encoded by k141_68_72.

One carbon pool by folate
- 7,8-Dihydrofolate + H+ + NADH => NAD+ + 5,6,7,8-Tetrahydrofolate in the cytosol. Dihydrofolate reductase (NAD+) (EC 1.5.1.3), encoded by k141_21_244.
- S Aminomethyldihydrolipoylprotein CH6NS2X + 5,6,7,8-Tetrahydrofolate => Dihydrolipolprotein H2S2X + 5,10-Methylenetetrahydrofolate + Ammonium in the cytosol. Glycine cleavage complex (EC 2.1.2.10), encoded by k141_14_188 or (k141_14_188 and k141_24_96).

Pyrimidine Biosynthesis
- NADH + Orotate + H+ => (S)-Dihydroorotate + NAD+ in the cytosol. Dihydoorotic acid dehydrogenase (EC 1.3.1.14), encoded by k141_74_237.

Alternate Carbon, Ascorbate and Aldarate Metabolism
- 2,5-diketo-D-gluconate + H+ + NADPH => 2-Dehydro-D-gluconate + NADP+ in the cytosol. 2 5 diketo D gluconate reductase, encoded by k141_74_160.

Methionine Salvage
- 2,3-diketo-5-methylthio-1-phosphopentane + H2O => 1,2-Dihydroxy-5-(methylthio)pent-1-en-3-one + Phosphate in the cytosol. Enolase-phosphatase E1 (EC 3.1.3.77), no gene assigned.

Methane metabolism
- Formate + NAD+ => CO2 + NADH in the cytosol. Formate dehydrogenase (EC 1.2.1.2), encoded by k141_37_17 or k141_77_190 or (k141_74_302 and k141_74_303).

Phosphate and sulfur
- Flavin mononucleotide reduced C17H21N4O9P + Methanesulfonate + O2 => Formaldehyde + FMN C17H19N4O9P + H2O + H+ + Sulfite in the cytosol. FmnRD dependent monooxygenase  methanesulfonate, no gene assigned.

Photosynthesis
- 2 Reduced ferredoxin + H+ + NADP+ <=> 2 Oxidized ferredoxin + NADPH in the cytosol. Ferredoxin---NADP+ reductase (EC 1.18.1.2), encoded by k141_74_601.

Oxidoreduction of electron transfer metabolites
- Oxidized ferredoxin + Hydrogen => Reduced ferredoxin + 2 H+ in the cytosol. FNRR3, encoded by k141_32_23 or k141_74_302.
- 4.5 H+ [cytosol] + NADH [cytosol] + Ubiquinone-8 [cytosol] => 3.5 H+ [extracellular space] + NAD+ [cytosol] + Ubiquinol-8 [cytosol]. NADH dehydrogenase (ubiquinone-8 & 3.5 protons) (EC 1.6.5.3), encoded by k141_74_301 and k141_74_302 and k141_74_303.

Cholesterol metabolism
- Farnesyl diphosphate + Isopentenyl diphosphate => Geranylgeranyl diphosphate + Diphosphate in the cytosol. Farnesyltranstransferase (EC 2.5.1.29), encoded by k141_21_257 or k141_21_288 or k141_67_40.

Lysine degradation
- Glutaryl-CoA mitochondria <=> Crotonoyl-CoA + CO2 + H+ in the cytosol. GCDH, no gene assigned.

Vitamin B12 and protoheme metabolism
- Adenosyl cobinamide + GTP <=> Adenosyl cobinamide phosphate + GDP + H+ in the cytosol. GDOCBIK, encoded by k141_32_4.

Lysine metabolism
- 2 Oxoadipate + H+ + Lipoamide => S-Glutaryldihydrolipoamide + CO2 in the cytosol. 2 Oxoadipatelipoamde 2 oxidoreductase decarboxylating and acceptor succinylating (EC 1.2.4.2), encoded by k141_74_599.
- S-Glutaryldihydrolipoamide + CoA <=> Dihydrolipoamide + Glutaryl-CoA mitochondria in the cytosol. Glutaryl CoAdihydrolipoamide S succinyltransferase (EC 2.3.1.61), encoded by k141_74_599.

Glucan Metabolism
- Beta-1,3/1,4-glucan (Barley, n=4, Glc beta1->3,4 Glc) + 3 H2O => 4 D-Glucose in the cytosol. Glucan hydrolysis by beta-1,4- and beta-1,3 glucosidase, encoded by k141_67_117 or k141_67_125 or k141_77_13.
- Beta-1,3/1,4-glucan (Barley, n=6, Glc beta1->3,4 Glc) + 5 H2O => 6 D-Glucose in the cytosol. Glucan hydrolysis by beta-1,4- and beta-1,3 glucosidase, encoded by k141_67_117 or k141_67_125 or k141_77_13.

Photorespiration/Glyoxylate Degredation
- Glyoxylate + H+ + NADH + Ammonium => Glycine + H2O + NAD+ in the cytosol. Gylcine dehydrogenase (deamidating), encoded by k141_30_63.

Calvin cycle/Pentose phosphate pathway
- (R)-S-Lactoylglutathione <=> Reduced glutathione + Methylglyoxal in the cytosol. Glyoxalase I; Ni-dependent (EC 4.4.1.5), encoded by k141_74_32.

Glutathione metabolism
- 2 Reduced glutathione + Hydrogen peroxide => Oxidized glutathione + 2 H2O in the cytosol. Glutathione peridoxase (EC 1.11.1.9), encoded by k141_32_111.

Hydrogen production
- H+ + NADPH <=> Hydrogen + NADP+ in the cytosol. Bidirectional [NiFe] Hydrogenase (EC 1.12.1.3, 1.12.1.5), encoded by k141_27_17 and k141_74_301 and k141_74_303.

Nitrite metabolism
- 2 H+ + Hydroxylamine + NADH <=> H2O + NAD+ + Ammonium in the cytosol. Hydroxylamine reductase (EC 1.7.1.10, 1.7.99.1), encoded by k141_66_72.
- Nitrate + Reduced thioredoxin => H2O + Nitrite + Oxidized thioredoxin in the cytosol. NTRARz, encoded by k141_32_111.

Teichoic acid biosynthesis
- All trans Hexaprenyl diphosphate + Isopentenyl diphosphate => All-trans-Heptaprenyl diphosphate + Diphosphate in the cytosol. Trans-hexaprenyltranstransferase (EC 2.5.1.-), encoded by k141_67_40.

Sulfite metabolism
- Mercaptopyruvate + Sulfite => Pyruvate + Thiosulfate in the cytosol. 3-Mercaptopyruvate:Cyanide Sulfurtransferase, no gene assigned.

Citrate cycle (TCA cycle)
- Isocitrate + NAD+ <=> 2-Oxoglutarate + CO2 + NADH in the cytosol. Isocitrate dehydrogenase (NAD) (EC 1.1.1.286, 1.1.1.41), encoded by k141_74_271.

Fatty acid elongation
- Acetyl-CoA + 20 H+ + 7 Malonyl CoA + 14 NADPH => 7 CO2 + 8 CoA + 6 H2O + Hexadecanoate (n-C16:0) + 14 NADP+ in the cytosol. B-ketoacyl synthetase (palmitate, n-C16:0) (EC 2.3.1.41, 2.3.1.85), encoded by (k141_25_88 and k141_77_4) or (k141_25_88 and k141_28_66 and k141_59_75) or (k141_14_53 and k141_25_88 and k141_28_66 and k141_59_75 and k141_77_4).

Laminarine Metabolism
- H2O + Laminaribiose => 2 D-Glucose in the cytosol. Laminaribiase, encoded by k141_67_125 or k141_77_13.

Membrane Metabolism
- ATP + (R)-3-Hydroxybutanoate + 2 L-Lysine + 2 NADP+ + 3.5 O2 + Octanoyl-CoA (n-C8:0CoA) + Salicylate + L-Serine => ADP + Carboxymycobactin T (R=8 carbon, final carbon is carboxyl group) + CO2 + CoA + 5 H2O + 2 H+ + 2 NADPH + Phosphate in the cytosol. MCBTS3, encoded by k141_28_66.

Cofactor and Prosthetic Group Biosynthesis, Terpenoid backbone biosynthesis
- 2-C-methyl-D-erythritol 4-phosphate + CTP + H+ => 4-(cytidine 5'-diphospho)-2-C-methyl-D-erythritol + Diphosphate in the cytosol. 2-C-methyl-D-erythritol 4-phosphate cytidylyltransferase, encoded by k141_31_7 or k141_39_79.

Cell Wall/Membrane/Envelope Metabolism
- H2O + 1D-myo-Inositol 1-phosphate => Myo-Inositol + Phosphate in the cytosol. Myo-inositol 1-phosphatase, encoded by k141_39_37.
- Phosphoenolpyruvate + UDP-N-acetyl-D-glucosamine => Phosphate + UDP-N-acetyl-3-O-(1-carboxyvinyl)-D-glucosamine in the cytosol. UDP-N-acetylglucosamine 1-carboxyvinyltransferase, encoded by k141_30_69.

Cofactor biosynthesis: Folate biosynthesis
- 2 H+ + 5,10-Methylenetetrahydrofolate + NADPH => 5-Methyltetrahydrofolate + NADP+ in the cytosol. 5, 10 methylenetetrahydrofolate reductase NADPH (EC 1.5.1.20), encoded by k141_28_83.

Other
- H+ + Ammonia <=> Ammonium in the cytosol. Ammomnium proton dissociation, spontaneous (no gene).

Biomass and maintenance functions
- ATP + H2O => ADP + H+ + Phosphate in the cytosol. Nucleoside-triphosphatase (ATP) (EC 3.6.1.15, 3.6.1.3, 3.6.1.5, 3.6.1.8, 3.6.3.1, 3.6.3.10, 3.6.3.11, 3.6.3.12, 3.6.3.14, 3.6.3.15, 3.6.3.16, 3.6.3.17, 3.6.3.18, 3.6.3.19, 3.6.3.2, 3.6.3.20, 3.6.3.21, 3.6.3.22, 3.6.3.23, 3.6.3.24, 3.6.3.25, 3.6.3.26, 3.6.3.27, 3.6.3.28, 3.6.3.29, 3.6.3.3, 3.6.3.30, 3.6.3.31, 3.6.3.32, 3.6.3.33, 3.6.3.34, 3.6.3.35, 3.6.3.36, 3.6.3.37, 3.6.3.38, 3.6.3.39, 3.6.3.4, 3.6.3.40, 3.6.3.41, 3.6.3.42, 3.6.3.43, 3.6.3.44, 3.6.3.46, 3.6.3.47, 3.6.3.48, 3.6.3.49, 3.6.3.5, 3.6.3.50, 3.6.3.51, 3.6.3.52, 3.6.3.53, 3.6.3.54, 3.6.3.6, 3.6.3.7, 3.6.3.8, 3.6.3.9, 3.6.4.1, 3.6.4.10, 3.6.4.11, 3.6.4.12, 3.6.4.13, 3.6.4.2, 3.6.4.3, 3.6.4.4, 3.6.4.5, 3.6.4.6, 3.6.4.7, 3.6.4.8, 3.6.4.9), encoded by k141_53_220 or k141_68_154.
- ATP + H2O => ADP + H+ + Phosphate in the cytosol. ATP maintenance requirement (EC 3.6.1.15, 3.6.1.3, 3.6.1.5), no gene assigned.

Gluconeogenesis
- H+ + Lipoamide + Pyruvate => S-Acetyldihydrolipoamide + CO2 in the cytosol. Pyruvate dehydrogenase (lipoamide) (EC 1.2.4.1), encoded by k141_74_599 or (k141_74_599 and k141_74_638).
- S-Acetyldihydrolipoamide + CoA <=> Acetyl-CoA + Dihydrolipoamide in the cytosol. Pyruvate dehydrogenase (dihydrolipoamide) reversible (EC 2.3.1.12, 2.3.1.168), encoded by k141_74_599.

Phenylalanine metabolism
- H2O + O2 + Phenethylamine => Hydrogen peroxide + Ammonium + Phenylacetaldehyde in the cytosol. Phenethylamine oxidase (EC 1.4.3.21, 1.4.3.22, 1.4.3.4, 1.4.3.6), no gene assigned.

Inorganic polyphosphates metabolism
- 47 GDP + Polyphosphate 50 => 47 GTP + Inorganic triphosphate in the cytosol. Polyphosphate utilization  GDP dependent, encoded by k141_77_209.
- 47 ATP + Inorganic triphosphate <=> 47 ADP + Polyphosphate 50 in the cytosol. Polyphosphate kinase  PolyP synthesis, encoded by k141_77_209.

CoA Biosynthesis
- D-4'-Phosphopantothenate + ATP + L-Cysteine => N-((R)-4-Phosphopantothenoyl)-L-cysteine + AMP + H+ + Diphosphate in the cytosol. 4'-Phosphopantothenate:L-cysteine ligase (EC 6.3.2.5), encoded by k141_74_589.

Translation
- Alpha-D-Ribose 5-phosphate + Uracil => H2O + Pseudouridine 5 phosphate in the cytosol. Pseudouridylate synthase, encoded by k141_21_200 or k141_39_53.

Pyridoxine Metabolism
- 2 Hydrogen peroxide + Pyridoxamine => 2 H2O + Ammonium + 0.5 O2 + Pyridoxal in the cytosol. Pyridoxal oxidase (EC 1.4.3.5), encoded by k141_37_26.

Raffinose Metabolism
- H2O + Raffinose => D-Fructose + Melibiose in the cytosol. Raffinose hydrolyzing enzyme (EC 3.2.1.26), encoded by k141_53_224.

Glycogen and sucrose metabolism
- D-Fructose 6-phosphate + UDPglucose => H+ + Sucrose 6-phosphate + UDP in the cytosol. Sucrose phosphate synthase (EC 2.4.1.14), encoded by k141_78_85.

FUM transport
- Fumarate [extracellular space] + Succinate [cytosol] <=> Fumarate [cytosol] + Succinate [extracellular space]. Succinate:fumarate antiporter, encoded by k141_68_133.

Aminosugar metabolism
- H2O + UDP-N-acetyl-D-glucosamine <=> N-Acetyl-D-mannosamine + H+ + UDP in the cytosol. UDP-N-acetyl-D-glucosamine 2-epimerase (Hydrolysis) (EC 3.2.1.183, 5.1.3.14, 5.1.3.7), encoded by k141_21_161 or k141_21_80 or k141_59_160 or k141_74_296.
- UDP-N-acetyl-D-glucosamine <=> UDP-N-acetyl-D-galactosamine in the cytosol. UDP-N-acetylglucosamine 4-epimerase (EC 5.1.3.2, 5.1.3.7), encoded by k141_21_155 or k141_30_37 or k141_55_16 or k141_74_296.

Channel-type facilitator
- Zinc [extracellular space] => Zinc [cytosol]. Cation Diffusion Facilitator (Cdf) Tcdb:2.A.4.2.3, encoded by k141_21_143 or k141_74_219 or k141_74_616 or k141_78_43.